Brevundimonas-naejangsanensis (paromita98/RECONSTRUCTION-OF-GENOME-SCALE-METABOLIC-MODEL): lipid IVA biosynthesis (H. pylori)
Organism: Brevundimonas naejangsanensis
6 reactions and 7 genes.

- UDP-N-acetylglucosamine + HMA → UDP-3-O-(beta-hydroxymyristoyl)-N-acetylglucosamine + ACP in the cytosol. (R)-3-Hydroxytetradecanoly-[acyl-carrier-protein]:UDP-N-acetyl-glucosamine 3-O-(3-hydroxytetradecanoyl)transferase (EC 2.3.1.129), encoded by NZ_CP032707_1_2844857_2844126 or NZ_CP032707_1_2863041_2862256.
- H2O + UDP-3-O-(beta-hydroxymyristoyl)-N-acetylglucosamine ⇌ Acetate + UDP-3-O-(beta-hydroxymyristoyl)-D-glucosamine in the cytosol. UDP-3-O-[(3R)-3-hydroxymyristoyl]-N-acetylglucosamine amidohydrolase (EC 3.5.1.108), encoded by NZ_CP032707_1_344523_343684.
- UDP-3-O-(beta-hydroxymyristoyl)-D-glucosamine + HMA → H+ + UDP-2,3-bis(3-hydroxytetradecanoyl)glucosamine + ACP in the cytosol. (3R)-3-hydroxymyristoyl-[acyl-carrier protein]:UDP-3-O-[(3R)-3-hydroxymyristoyl]-alpha-D-glucosamine N-acetyltransferase (EC 2.3.1.191), encoded by NZ_CP032707_1_2846378_2845365 or NZ_CP032707_1_2864509_2863496.
- H2O + UDP-2,3-bis(3-hydroxytetradecanoyl)glucosamine → 2 H+ + UMP + Lipid X in the cytosol. UDP-2,3-bis[(3R)-3-hydroxymyristoyl]-alpha-D-glucosamine 2,3-bis[(3R)-3-hydroxymyristoyl]-beta-D-glucosaminyl 1-phosphate phosphohydrolase (EC 3.6.1.54), encoded by NZ_CP032707_1_2844102_2843284 or NZ_CP032707_1_2862232_2861414.
- UDP-2,3-bis(3-hydroxytetradecanoyl)glucosamine + Lipid X ⇌ UDP + Lipid A disaccharide in the cytosol. UDP-2,3-bis(3-hydroxytetradecanoyl)glucosamine:2,3-bis-(3-hydroxytetradecanoyl)-alpha-D-glucosaminyl-1-phosphate 2,3-bis(3-hydroxytetradecanoyl)-glucosaminyltransferase (EC 2.4.1.182), no gene assigned.
- ATP + Lipid A disaccharide → H+ + ADP + Lipid IV(A) in the cytosol. ATP:2,3,2',3'-tetrakis(3-hydroxytetradecanoyl)-D-glucosaminyl-beta-D-1,6-glucosaminyl-alpha-phosphate 4-O'-phosphotransferase (EC 2.7.1.130), no gene assigned.